Purine and Pyrimidine Biosynthesis in an organism that the file does not name
Subsystem of Published model iAI549, a genome-scale metabolic model of an organism that the file does not name. It holds 14 reactions and 15 genes.
The model file names no subsystems; reactions are grouped by the subsystem or pathway that their identifiers have in BiGG, VMH, KEGG or MetaCyc, so a group may be only a fragment of its pathway.

- 10 Formyltetrahydrofolate + 5 Amino 1 5 Phospho D ribosyl imidazole 4 carboxamide <=> 5 Formamido 1 5 phospho D ribosyl imidazole 4 carboxamide + 5 6 7 8 Tetrahydrofolate in the cytosol. phosphoribosylaminoimidazolecarboxamide formyltransferase (EC 2.1.2.3), encoded by 369.
- 10 Formyltetrahydrofolate + N1 5 Phospho D ribosyl glycinamide <=> N2 Formyl N1 5 phospho D ribosyl glycinamide + H + 5 6 7 8 Tetrahydrofolate in the cytosol. phosphoribosylglycinamide formyltransferase (EC 2.1.2.2), encoded by 329 or 179.
- ATP + N2 Formyl N1 5 phospho D ribosyl glycinamide + L Glutamine + H2O => ADP + 2 Formamido N1 5 phospho D ribosyl acetamidine + L Glutamate + 2 H + Phosphate in the cytosol. phosphoribosylformylglycinamidine synthase (EC 6.3.5.3), encoded by 63 and 62.
- ATP + 2 Formamido N1 5 phospho D ribosyl acetamidine => ADP + 5 amino 1 5 phospho D ribosyl imidazole + H + Phosphate in the cytosol. phosphoribosylaminoimidazole synthetase (EC 6.3.3.1), encoded by 368.
- L Aspartate + Carbamoyl phosphate => N Carbamoyl L aspartate + H + Phosphate in the cytosol. aspartate carbamoyltransferase (EC 2.1.3.2), encoded by 314.
- S Dihydroorotate + H2O <=> N Carbamoyl L aspartate + H in the cytosol. dihydroorotase (EC 3.5.2.3), encoded by 315.
- ATP + L Glutamine + H2O + UTP => ADP + CTP + L Glutamate + 2 H + Phosphate in the cytosol. CTP synthase glutamine (EC 6.3.4.2), encoded by 366.
- H + Orotidine 5 phosphate => CO2 + UMP in the cytosol. orotidine 5 phosphate decarboxylase (EC 4.1.1.23), encoded by 6.
- Orotidine 5 phosphate + Diphosphate <=> Orotate + 5 Phospho alpha D ribose 1 diphosphate in the cytosol. orotate phosphoribosyltransferase (EC 2.4.2.10), encoded by 311.
- L Glutamine + H2O + 5 Phospho alpha D ribose 1 diphosphate => L Glutamate + Diphosphate + 5 Phospho beta D ribosylamine in the cytosol. glutamine phosphoribosyldiphosphate amidotransferase (EC 2.4.2.14), encoded by 367.
- L Aspartate + GTP + IMP => N6 1 2 Dicarboxyethyl AMP + GDP + 2 H + Phosphate in the cytosol. adenylosuccinate synthetase (EC 6.3.4.4), encoded by 278.
- GMP + 2 H + Nicotinamide adenine dinucleotide phosphate reduced => IMP + NADP+ + Ammonium in the cytosol. GMP reductase (EC 1.7.1.7), encoded by 65.
- H2O + IMP + NAD+ => H + Nicotinamide adenine dinucleotide reduced + Xanthosine 5 phosphate in the cytosol. IMP dehydrogenase (EC 1.1.1.205), encoded by 65.
- ATP + L Glutamine + H2O + Xanthosine 5 phosphate => AMP + L Glutamate + GMP + 2 H + Diphosphate in the cytosol. GMP synthase glutamine hydrolysing (EC 6.3.5.2), encoded by 225.

Genes: 278, 369, 314, 366, 315, 329, 179, 367, 65, 225, 6, 311, 368, 63, 62